MetaCyc:Inorganic Nitrogen Assimilation in an organism or community that the file does not name
Subsystem of Model Exported from COBRA Toolbox (emilpaulitz/PCM), a genome-scale metabolic model of an organism or community that the file does not name. It holds 3 reactions and 13 genes.

- alpha-Ketoglutarate, 2-Oxoglutarate + Glutamine + 2 H+, proton + 2 Reduced ferredoxin → 2 Glutamate + 2 Oxidized ferredoxin in the chloroplast. L-glutamate:ferredoxin oxidoreductase (transaminating) (EC 1.4.7.1), encoded by LOC113299164 or LOC113309085 or LOC113358466 or lcl_NC_039360.1_prot_XP_026457841.1_5916 or lcl_NC_039364.1_prot_XP_026403919.1_5080 or lcl_NC_039366.1_prot_XP_026413298.1_3337 or lcl_NC_039368.1_prot_XP_026424622.1_1119.
- Adenosine 5-triphosphate + Ammonia + Glutamate → Adenosine 5-diphosphate + Orthophosphate + Glutamine + H+, proton in the chloroplast. Gln synthetase (EC 6.3.1.2), encoded by LOC113317948 or LOC113350154 or lcl_NC_039361.1_prot_XP_026380602.1_1656 or lcl_NC_039362.1_prot_XP_026387337.1_2963 or lcl_NC_039364.1_prot_XP_026404365.1_5712 or lcl_NC_039365.1_prot_XP_026408149.1_4269. KEGG R00253.
- Nicotinamide adenine dinucleotide - reduced + alpha-Ketoglutarate, 2-Oxoglutarate + Glutamine + H+, proton → Nicotinamide adenine dinucleotide + 2 Glutamate in the chloroplast. L-glutamate:NAD+ oxidoreductase (transaminating) (EC 1.4.1.14), encoded by lcl_NC_039360.1_prot_XP_026457841.1_5916 or lcl_NC_039364.1_prot_XP_026403919.1_5080.